Ubiquinone Biosynthesis in Ralstonia pseudosolanacearum GMI1000
Subsystem of Draft network from reut, a genome-scale metabolic model of Ralstonia pseudosolanacearum GMI1000. It holds 19 reactions and 16 genes.

reaction | equation | compartment | EC | gene rule | PMID
CHMPL: Chorismate pyruvate lyase | chor → 4hb + pyr | cytosol | 4.1.3.40 | RSc2780 | -
HBZOCPT: Hydroxybenzoate octaprenyltransferase | opp + 4hb → 3op4hb + Diphosphate + H+ | cytosol | 2.5.1.- | RSc2686 | -
OCHBZDC: Octaprenyl-hydroxybenzoate decarboxylase | 3op4hb + H+ → CO2 + 2opp | cytosol | 4.1.1.- | (no_ortholog) or (no_ortholog) or (RSc2905) or (RSc0708) | -
OCPPH2: 2-Octaprenylphenol hydroxylase | O2 + NADPH + H+ + 2opp → NADP+ + H2O + 2op6hp | cytosol | 2.7.-.- | RSc0461 | -
OCPHPM: 2-octaprenyl-6-hydroxyphenol methylase | 2op6hp + sam → 2opmp + H+ + sah | cytosol | 2.1.1.64 | (RSc0898) or (RSp0597) | -
OCMPH1: 2-octaprenyl-6-methoxyphenol hydroxylase | O2 + NADPH + 2opmp + H+ → H2O + 2-Octaprenyl-6-methoxy-1,4-benzoquinol + NADP+ | cytosol | 1.14.13.- | RSc0508 | -
OCTMBZM: 2-Octaprenyl-6-methoxybenzoquinol methylase | 2-Octaprenyl-6-methoxy-1,4-benzoquinol + sam → 2-Octaprenyl-3-methyl-6-methoxy- 1,4-benzoquinol + H+ + sah | cytosol | 2.1.1.- | RSc0458 | -
OMMBZH: 2-octaprenyl-3-methyl-6-methoxy-1,4-benzoquinol hydroxylase | H+ + O2 + NADPH + 2-Octaprenyl-3-methyl-6-methoxy- 1,4-benzoquinol → NADP+ + 2-Octaprenyl-3-methyl-5-hydroxy-6-methoxy-1,4-benzoquinol + H2O | cytosol | 1.14.13.- | - | -
DMUQMT: 3-Dimethylubiquinonol 3-methyltransferase | sam + 2-Octaprenyl-3-methyl-5-hydroxy-6-methoxy-1,4-benzoquinol → uq + sah | cytosol | 2.1.1.64 | (RSc0898) or (RSp0597) | -
OMMBZHx: 2-octaprenyl-6-methoxyphenol hydroxylase | 2 ATP C10H12N5O13P3 + 2-Octaprenyl-3-methyl-6-methoxy- 1,4-benzoquinol + 3 H2O + NAD+ → NADH + 2 Phosphate + 2 ADP C10H12N5O10P2 + 2-Octaprenyl-3-methyl-5-hydroxy-6-methoxy-1,4-benzoquinol + 3 H+ | cytosol | 1.14.13.- | - | -
OCMPH3: 2-octaprenyl-6-methoxyphenol hydroxylase (anaerobic) | 3 H2O + 2 ATP C10H12N5O13P3 + NAD+ + 2opmp → 3 H+ + 2 ADP C10H12N5O10P2 + 2-Octaprenyl-6-methoxy-1,4-benzoquinol + NADH + 2 Phosphate | cytosol | 1.14.13.- | RSc0508 | -
OCMPH2: 2-octaprenyl-6-methoxyphenol hydroxylase | 2 2opmp + O2 → 2 2-Octaprenyl-6-methoxy-1,4-benzoquinol | cytosol | 1.14.13.- | RSc0508 | -
OCPPH1: 2-Octaprenylphenol hydroxylase | O2 + 2 2opp → 2 2op6hp | cytosol | - | RSc0461 | -
OCPPH3: 2-Octaprenylphenol hydroxylase (anaerobic) | 2opp + NAD+ + 2 ATP C10H12N5O13P3 + 3 H2O → 2 Phosphate + NADH + 2op6hp + 3 H+ + 2 ADP C10H12N5O10P2 | cytosol | - | RSc0461 | -
UBQBM: ubiquinone biosynthesis monooxygenase Coq7 | NADPH + hpmmbq + O2 → H2O + hpmhmbq + NADP+ | cytosol | 1.14.13.- | RSc2854 | -
SPMS3: spermidine synthase | sprmd + sama → sprm + 5mta + H+ | cytosol | 2.5.1.16 | (no_ortholog) or (RSc0995) or (no_ortholog) or (no_ortholog) | -
UMBM1: ubiquinone/menaqui none biosynthesis methyltransferase | sam + 2dmmq8 → sah + mk | cytosol | 2.1.1.- | RSc0458 | -
UMBM2: ubiquinone/menaqui none biosynthesis methyltransferase | sam + pnpq → pq + sah | cytosol | 2.1.1.- | RSc0458 | -
ALHD12: aldehyde dehydrogenase (NAD+) | bapa + H2O + NAD+ → 2 H+ + bala + NADH | cytosol | 1.2.1.3 | (no_ortholog) or (no_ortholog) or (no_ortholog) or (RSc2350) or (RSp0226) or (no_ortholog) or (RSp0827) or (no_ortholog) or (no_ortholog) or (no_ortholog) or (no_ortholog) or (no_ortholog) or (no_ortholog) or (RSc3128) | -